Lysine degradation in Candidatus Kinetoplastibacterium galatii TCC219
Subsystem of Path2Models BMID000000142499, a genome-scale metabolic model of Candidatus Kinetoplastibacterium galatii TCC219. It holds 3 reactions and 3 genes.
The model assigns no subsystems; reactions are grouped by the KEGG pathway of their KEGG reaction, so a group may be only a fragment of its pathway. Arrows are two-way because the pipeline did not curate directions.

reaction | equation | compartment | EC | gene rule | PMID
L-2-aminoadipate:2-oxoglutarate aminotransferase | 2-oxoglutarate + L-2-aminoadipate <-> 2-oxoadipate(2-) + L-glutamate | intracellular | 2.6.1.39 | ST1E_0146 | -
2-Oxoadipate:lipoamde 2-oxidoreductase(decarboxylating and acceptor-succinylating) | 2 H(+) + 2-oxoadipate(2-) + Enzyme N6-(lipoyl)lysine <-> CO(2) + [Dihydrolipoyllysine-residue succinyltransferase] S-glutaryldihydrolipoyllysine | intracellular | 1.2.4.2 | ST1E_0787 | -
Glutaryl-CoA:dihydrolipoamide S-succinyltransferase | dihydrolipoylprotein + glutaryl-CoA(5-) <-> CoA + [Dihydrolipoyllysine-residue succinyltransferase] S-glutaryldihydrolipoyllysine | intracellular | 2.3.1.61 | ST1E_0786 | -